Selenocompound metabolism - Rhodococcus aetherivorans PSBB011
KEGG pathway raet00450
Organism: Rhodococcus aetherivorans PSBB011
Projected from a reference pathway through KEGG orthologs, so not all of it need apply to this organism.
Only part of this genome's gene assignments is listed here.
Class: Metabolism > Metabolism of other amino acids

[Reactions]
* Selenohomocysteine => L-Selenomethionine. Selenohomocysteine + 5-Methyltetrahydropteroyltri-L-glutamate <=> L-Selenomethionine + Tetrahydropteroyltri-L-glutamate (R09365, EC 2.1.1.14). Catalysed by 5-methyltetrahydropteroyltriglutamate--homocysteine methyltransferase: metE (JQ505_10890).
